One subsystem of D2M19 (xinsun12/ChemostatModel_ModularDenitrification_clean), a genome-scale metabolic model of an organism or community that the file does not name: 4 reactions and 4 genes.
The model file names no subsystems; reactions are grouped by the subsystem or pathway that their identifiers have in BiGG, VMH, KEGG or MetaCyc, so a group may be only a fragment of its pathway.

1. Betaine-aldehyde dehydrogenase, EC 1.2.1.8
   Betaine aldehyde + H2O + NAD+ → Glycine betaine + 2 H+ + NADH  (cytosol)
   Genes: SEED_fig_6666666_289150_peg_2328

2. Glycine-cleavage complex, EC 1.4.4.2
   Glycine + H+ + Lipoylprotein → CO2 + S Aminomethyldihydrolipoylprotein  (cytosol)
   Genes: SEED_fig_6666666_289150_peg_427

3. 2-Oxobutanoate dehydrogenase, cytosolic
   2-Oxobutanoate + CoA + NAD+ → CO2 + NADH + Propanoyl-CoA  (cytosol)
   Genes: SEED_fig_6666666_289150_peg_3443

4. SER AL, EC 4.3.1.19
   L-Serine → H+ + Pyruvate + Ammonia  (cytosol)
   Genes: SEED_fig_6666666_289150_peg_1064

Genes: SEED_fig_6666666_289150_peg_2328, SEED_fig_6666666_289150_peg_427, SEED_fig_6666666_289150_peg_3443, SEED_fig_6666666_289150_peg_1064

Subsystem: Glycine, serine and threonine metabolism